The Consensus Genome-Scale Metabolic Model of Yeast (vttresearch/Comp2GPR): Transport [c, p] (part 1 of 4)
Organism: Saccharomyces cerevisiae S288C
45 reactions and 99 genes.

- ADP [peroxisome] + ATP [cytoplasm] + H+ [peroxisome] → ADP [cytoplasm] + ATP [peroxisome] + H+ [cytoplasm]. ADP/ATP transporter, encoded by (COX9 [YDL067C] and COX3 [Q0275] and COX12 [YLR038C] and COX13 [YGL191W] and COX2 [Q0250] and COX1 [Q0045] and COX4 [YGL187C]) or (QCR10 [YHR001W-A] and COX3 [Q0275] and COX2 [Q0250]) or (COX3 [Q0275] and COX12 [YLR038C] and COX2 [Q0250] and COX6 [YHR051W] and COX1 [Q0045]) or (COX9 [YDL067C] and COX3 [Q0275] and COX12 [YLR038C] and COX2 [Q0250] and COX8 [YLR395C]) or (COX9 [YDL067C] and COX3 [Q0275] and COX12 [YLR038C] and COX2 [Q0250] and COX7 [YMR256C]) or (COX5A [YNL052W] and COX9 [YDL067C] and COX3 [Q0275] and COX12 [YLR038C] and COX2 [Q0250]) or (DHH1 [YDL160C] and COX3 [Q0275]) or (SSL2 [YIL143C] and RAD3 [YER171W] and COX3 [Q0275] and COX7 [YMR256C]) or (MCM6 [YGL201C] and COX7 [YMR256C] and MCM2 [YBL023C]) or (MCM7 [YBR202W] and COX7 [YMR256C] and MCM2 [YBL023C]) or (DHR2 [YKL078W] and FAL1 [YDR021W]) or (RVB1 [YDR190C] and RVB2 [YPL235W] and SWR1 [YDR334W]) or (INO80 [YGL150C] and RVB1 [YDR190C]) or (COX7 [YMR256C] and MCM3 [YEL032W] and MCM2 [YBL023C]) or (SSL2 [YIL143C] and QCR10 [YHR001W-A] and RAD3 [YER171W]) or (DBP5 [YOR046C] and RAD3 [YER171W]) or (BRR2 [YER172C] and PRP28 [YDR243C]) or (COX6 [YHR051W] and COX9 [YDL067C] and COX12 [YLR038C]) or (COX1 [Q0045] and ATP2 [YJR121W]) or (LHS1 [YKL073W] and KAR2 [YJL034W]) or (COX7 [YMR256C] and MCM5 [YLR274W]) or (COX6 [YHR051W] and AFG2 [YLR397C] and COX12 [YLR038C]) or (MCM4 [YPR019W] and COX7 [YMR256C]) or YND1 [YER005W] or YCF1 [YDR135C] or DED1 [YOR204W] or DBP3 [YGL078C] or PCA1 [YBR295W] or ENA1 [YDR040C] or CHL1 [YPL008W] or FUN30 [YAL019W] or DBP8 [YHR169W] or YRF1-3 [YGR296W] or DBP1 [YPL119C] or HAS1 [YMR290C] or YLR419W or STE6 [YKL209C] or YRF1-2 [YER190W] or YIL177C or YLL066C or PRP22 [YER013W] or ROK1 [YGL171W] or STH1 [YIL126W] or SPB4 [YFL002C] or VMA1 [YDL185W] or SPF1 [YEL031W] or SKI2 [YLR398C] or YRF1-5 [YLR467W] or PMA1 [YGL008C] or PRP43 [YGL120C] or SSB1 [YDL229W] or DRS1 [YLL008W] or CDC48 [YDL126C] or RAD26 [YJR035W] or YJL225C or YRF1-4 [YLR466W] or YPR204W or CCC2 [YDR270W] or DNA2 [YHR164C] or ECM32 [YER176W] or RAD54 [YGL163C] or YRF1-7 [YPL283C] or PMR1 [YGL167C] or HCA4 [YJL033W] or YBT1 [YLL048C] or RRM3 [YHR031C] or YPK9 [YOR291W] or YLL067C or PIF1 [YML061C] or TIF1 [YKR059W] or YRF1-1 [YDR545W] or SLH1 [YGR271W] or TIF2 [YJL138C] or DBP10 [YDL031W] or SSB2 [YNL209W] or YEL077C or SUV3 [YPL029W] or YRF1-8 [YOR396W] or YML133C or SGS1 [YMR190C] or SUB2 [YDL084W] or DBP6 [YNR038W] or RRP3 [YHR065C] or DBP2 [YNL112W] or HCS1 [YKL017C] or YRF1-6 [YNL339C] or MSS116 [YDR194C] or ECM16 [YMR128W]. MetaNetX MNXR96139.
- AMP [peroxisome] + ATP [cytoplasm] + H+ [peroxisome] → AMP [cytoplasm] + ATP [peroxisome] + H+ [cytoplasm]. AMP/ATP transporter, encoded by (COX9 [YDL067C] and COX3 [Q0275] and COX12 [YLR038C] and COX13 [YGL191W] and COX2 [Q0250] and COX1 [Q0045] and COX4 [YGL187C]) or (QCR10 [YHR001W-A] and COX3 [Q0275] and COX2 [Q0250]) or (COX3 [Q0275] and COX12 [YLR038C] and COX2 [Q0250] and COX6 [YHR051W] and COX1 [Q0045]) or (COX9 [YDL067C] and COX3 [Q0275] and COX12 [YLR038C] and COX2 [Q0250] and COX8 [YLR395C]) or (COX9 [YDL067C] and COX3 [Q0275] and COX12 [YLR038C] and COX2 [Q0250] and COX7 [YMR256C]) or (COX5A [YNL052W] and COX9 [YDL067C] and COX3 [Q0275] and COX12 [YLR038C] and COX2 [Q0250]) or (DHH1 [YDL160C] and COX3 [Q0275]) or (SSL2 [YIL143C] and RAD3 [YER171W] and COX3 [Q0275] and COX7 [YMR256C]) or (MCM6 [YGL201C] and COX7 [YMR256C] and MCM2 [YBL023C]) or (MCM7 [YBR202W] and COX7 [YMR256C] and MCM2 [YBL023C]) or (DHR2 [YKL078W] and FAL1 [YDR021W]) or (RVB1 [YDR190C] and RVB2 [YPL235W] and SWR1 [YDR334W]) or (INO80 [YGL150C] and RVB1 [YDR190C]) or (COX7 [YMR256C] and MCM3 [YEL032W] and MCM2 [YBL023C]) or (SSL2 [YIL143C] and QCR10 [YHR001W-A] and RAD3 [YER171W]) or (DBP5 [YOR046C] and RAD3 [YER171W]) or (BRR2 [YER172C] and PRP28 [YDR243C]) or (COX6 [YHR051W] and COX9 [YDL067C] and COX12 [YLR038C]) or (COX1 [Q0045] and ATP2 [YJR121W]) or (LHS1 [YKL073W] and KAR2 [YJL034W]) or (COX7 [YMR256C] and MCM5 [YLR274W]) or (COX6 [YHR051W] and AFG2 [YLR397C] and COX12 [YLR038C]) or (MCM4 [YPR019W] and COX7 [YMR256C]) or YND1 [YER005W] or YCF1 [YDR135C] or DED1 [YOR204W] or DBP3 [YGL078C] or PCA1 [YBR295W] or ENA1 [YDR040C] or CHL1 [YPL008W] or FUN30 [YAL019W] or DBP8 [YHR169W] or YRF1-3 [YGR296W] or DBP1 [YPL119C] or HAS1 [YMR290C] or YLR419W or STE6 [YKL209C] or YRF1-2 [YER190W] or YIL177C or YLL066C or PRP22 [YER013W] or ROK1 [YGL171W] or STH1 [YIL126W] or SPB4 [YFL002C] or VMA1 [YDL185W] or SPF1 [YEL031W] or SKI2 [YLR398C] or YRF1-5 [YLR467W] or PMA1 [YGL008C] or PRP43 [YGL120C] or SSB1 [YDL229W] or DRS1 [YLL008W] or CDC48 [YDL126C] or RAD26 [YJR035W] or YJL225C or YRF1-4 [YLR466W] or YPR204W or CCC2 [YDR270W] or DNA2 [YHR164C] or ECM32 [YER176W] or RAD54 [YGL163C] or YRF1-7 [YPL283C] or PMR1 [YGL167C] or HCA4 [YJL033W] or YBT1 [YLL048C] or RRM3 [YHR031C] or YPK9 [YOR291W] or YLL067C or PIF1 [YML061C] or TIF1 [YKR059W] or YRF1-1 [YDR545W] or SLH1 [YGR271W] or TIF2 [YJL138C] or DBP10 [YDL031W] or SSB2 [YNL209W] or YEL077C or SUV3 [YPL029W] or YRF1-8 [YOR396W] or YML133C or SGS1 [YMR190C] or SUB2 [YDL084W] or DBP6 [YNR038W] or RRP3 [YHR065C] or DBP2 [YNL112W] or HCS1 [YKL017C] or YRF1-6 [YNL339C] or MSS116 [YDR194C] or ECM16 [YMR128W]. MetaNetX MNXR96125.
- stearate [cytoplasm] ⇌ stearate [peroxisome]. octadecanoate (n-C18:0) transport, encoded by (COX9 [YDL067C] and COX3 [Q0275] and COX12 [YLR038C] and COX13 [YGL191W] and COX2 [Q0250] and COX1 [Q0045] and COX4 [YGL187C]) or (QCR10 [YHR001W-A] and COX3 [Q0275] and COX2 [Q0250]) or (COX3 [Q0275] and COX12 [YLR038C] and COX2 [Q0250] and COX6 [YHR051W] and COX1 [Q0045]) or (COX9 [YDL067C] and COX3 [Q0275] and COX12 [YLR038C] and COX2 [Q0250] and COX8 [YLR395C]) or (COX9 [YDL067C] and COX3 [Q0275] and COX12 [YLR038C] and COX2 [Q0250] and COX7 [YMR256C]) or (COX5A [YNL052W] and COX9 [YDL067C] and COX3 [Q0275] and COX12 [YLR038C] and COX2 [Q0250]) or (DHH1 [YDL160C] and COX3 [Q0275]) or (SSL2 [YIL143C] and RAD3 [YER171W] and COX3 [Q0275] and COX7 [YMR256C]) or (MCM6 [YGL201C] and COX7 [YMR256C] and MCM2 [YBL023C]) or (MCM7 [YBR202W] and COX7 [YMR256C] and MCM2 [YBL023C]) or (DHR2 [YKL078W] and FAL1 [YDR021W]) or (RVB1 [YDR190C] and RVB2 [YPL235W] and SWR1 [YDR334W]) or (INO80 [YGL150C] and RVB1 [YDR190C]) or (COX7 [YMR256C] and MCM3 [YEL032W] and MCM2 [YBL023C]) or (SSL2 [YIL143C] and QCR10 [YHR001W-A] and RAD3 [YER171W]) or (DBP5 [YOR046C] and RAD3 [YER171W]) or (BRR2 [YER172C] and PRP28 [YDR243C]) or (COX6 [YHR051W] and COX9 [YDL067C] and COX12 [YLR038C]) or (COX1 [Q0045] and ATP2 [YJR121W]) or (LHS1 [YKL073W] and KAR2 [YJL034W]) or (COX7 [YMR256C] and MCM5 [YLR274W]) or (COX6 [YHR051W] and AFG2 [YLR397C] and COX12 [YLR038C]) or (MCM4 [YPR019W] and COX7 [YMR256C]) or YND1 [YER005W] or YCF1 [YDR135C] or DED1 [YOR204W] or DBP3 [YGL078C] or PCA1 [YBR295W] or ENA1 [YDR040C] or CHL1 [YPL008W] or FUN30 [YAL019W] or DBP8 [YHR169W] or YRF1-3 [YGR296W] or DBP1 [YPL119C] or HAS1 [YMR290C] or YLR419W or STE6 [YKL209C] or YRF1-2 [YER190W] or YIL177C or YLL066C or PRP22 [YER013W] or ROK1 [YGL171W] or STH1 [YIL126W] or SPB4 [YFL002C] or VMA1 [YDL185W] or SPF1 [YEL031W] or SKI2 [YLR398C] or YRF1-5 [YLR467W] or PMA1 [YGL008C] or PRP43 [YGL120C] or SSB1 [YDL229W] or DRS1 [YLL008W] or CDC48 [YDL126C] or RAD26 [YJR035W] or YJL225C or YRF1-4 [YLR466W] or YPR204W or CCC2 [YDR270W] or DNA2 [YHR164C] or ECM32 [YER176W] or RAD54 [YGL163C] or YRF1-7 [YPL283C] or PMR1 [YGL167C] or HCA4 [YJL033W] or YBT1 [YLL048C] or RRM3 [YHR031C] or YPK9 [YOR291W] or YLL067C or PIF1 [YML061C] or TIF1 [YKR059W] or YRF1-1 [YDR545W] or SLH1 [YGR271W] or TIF2 [YJL138C] or DBP10 [YDL031W] or SSB2 [YNL209W] or YEL077C or SUV3 [YPL029W] or YRF1-8 [YOR396W] or YML133C or SGS1 [YMR190C] or SUB2 [YDL084W] or DBP6 [YNR038W] or RRP3 [YHR065C] or DBP2 [YNL112W] or HCS1 [YKL017C] or YRF1-6 [YNL339C] or MSS116 [YDR194C] or ECM16 [YMR128W]. PMID 8993619. MetaNetX MNXR99109.
- 4-hydroxy-2-oxoglutarate [cytoplasm] ⇌ 4-hydroxy-2-oxoglutarate [peroxisome]. 4-hydroxy-2-oxoglutarate transport, encoded by (COX9 [YDL067C] and COX3 [Q0275] and COX12 [YLR038C] and COX13 [YGL191W] and COX2 [Q0250] and COX1 [Q0045] and COX4 [YGL187C]) or (QCR10 [YHR001W-A] and COX3 [Q0275] and COX2 [Q0250]) or (COX3 [Q0275] and COX12 [YLR038C] and COX2 [Q0250] and COX6 [YHR051W] and COX1 [Q0045]) or (COX9 [YDL067C] and COX3 [Q0275] and COX12 [YLR038C] and COX2 [Q0250] and COX8 [YLR395C]) or (COX9 [YDL067C] and COX3 [Q0275] and COX12 [YLR038C] and COX2 [Q0250] and COX7 [YMR256C]) or (COX5A [YNL052W] and COX9 [YDL067C] and COX3 [Q0275] and COX12 [YLR038C] and COX2 [Q0250]) or (DHH1 [YDL160C] and COX3 [Q0275]) or (SSL2 [YIL143C] and RAD3 [YER171W] and COX3 [Q0275] and COX7 [YMR256C]) or (MCM6 [YGL201C] and COX7 [YMR256C] and MCM2 [YBL023C]) or (MCM7 [YBR202W] and COX7 [YMR256C] and MCM2 [YBL023C]) or (DHR2 [YKL078W] and FAL1 [YDR021W]) or (RVB1 [YDR190C] and RVB2 [YPL235W] and SWR1 [YDR334W]) or (INO80 [YGL150C] and RVB1 [YDR190C]) or (COX7 [YMR256C] and MCM3 [YEL032W] and MCM2 [YBL023C]) or (SSL2 [YIL143C] and QCR10 [YHR001W-A] and RAD3 [YER171W]) or (DBP5 [YOR046C] and RAD3 [YER171W]) or (BRR2 [YER172C] and PRP28 [YDR243C]) or (COX6 [YHR051W] and COX9 [YDL067C] and COX12 [YLR038C]) or (COX1 [Q0045] and ATP2 [YJR121W]) or (LHS1 [YKL073W] and KAR2 [YJL034W]) or (COX7 [YMR256C] and MCM5 [YLR274W]) or (COX6 [YHR051W] and AFG2 [YLR397C] and COX12 [YLR038C]) or (MCM4 [YPR019W] and COX7 [YMR256C]) or YND1 [YER005W] or YCF1 [YDR135C] or DED1 [YOR204W] or DBP3 [YGL078C] or PCA1 [YBR295W] or ENA1 [YDR040C] or CHL1 [YPL008W] or FUN30 [YAL019W] or DBP8 [YHR169W] or YRF1-3 [YGR296W] or DBP1 [YPL119C] or HAS1 [YMR290C] or YLR419W or STE6 [YKL209C] or YRF1-2 [YER190W] or YIL177C or YLL066C or PRP22 [YER013W] or ROK1 [YGL171W] or STH1 [YIL126W] or SPB4 [YFL002C] or VMA1 [YDL185W] or SPF1 [YEL031W] or SKI2 [YLR398C] or YRF1-5 [YLR467W] or PMA1 [YGL008C] or PRP43 [YGL120C] or SSB1 [YDL229W] or DRS1 [YLL008W] or CDC48 [YDL126C] or RAD26 [YJR035W] or YJL225C or YRF1-4 [YLR466W] or YPR204W or CCC2 [YDR270W] or DNA2 [YHR164C] or ECM32 [YER176W] or RAD54 [YGL163C] or YRF1-7 [YPL283C] or PMR1 [YGL167C] or HCA4 [YJL033W] or YBT1 [YLL048C] or RRM3 [YHR031C] or YPK9 [YOR291W] or YLL067C or PIF1 [YML061C] or TIF1 [YKR059W] or YRF1-1 [YDR545W] or SLH1 [YGR271W] or TIF2 [YJL138C] or DBP10 [YDL031W] or SSB2 [YNL209W] or YEL077C or SUV3 [YPL029W] or YRF1-8 [YOR396W] or YML133C or SGS1 [YMR190C] or SUB2 [YDL084W] or DBP6 [YNR038W] or RRP3 [YHR065C] or DBP2 [YNL112W] or HCS1 [YKL017C] or YRF1-6 [YNL339C] or MSS116 [YDR194C] or ECM16 [YMR128W]. MetaNetX MNXR95001.
- O-acetylcarnitine [peroxisome] → O-acetylcarnitine [cytoplasm]. acetylcarnitine transport, encoded by (COX9 [YDL067C] and COX3 [Q0275] and COX12 [YLR038C] and COX13 [YGL191W] and COX2 [Q0250] and COX1 [Q0045] and COX4 [YGL187C]) or (QCR10 [YHR001W-A] and COX3 [Q0275] and COX2 [Q0250]) or (COX3 [Q0275] and COX12 [YLR038C] and COX2 [Q0250] and COX6 [YHR051W] and COX1 [Q0045]) or (COX9 [YDL067C] and COX3 [Q0275] and COX12 [YLR038C] and COX2 [Q0250] and COX8 [YLR395C]) or (COX9 [YDL067C] and COX3 [Q0275] and COX12 [YLR038C] and COX2 [Q0250] and COX7 [YMR256C]) or (COX5A [YNL052W] and COX9 [YDL067C] and COX3 [Q0275] and COX12 [YLR038C] and COX2 [Q0250]) or (DHH1 [YDL160C] and COX3 [Q0275]) or (SSL2 [YIL143C] and RAD3 [YER171W] and COX3 [Q0275] and COX7 [YMR256C]) or (MCM6 [YGL201C] and COX7 [YMR256C] and MCM2 [YBL023C]) or (MCM7 [YBR202W] and COX7 [YMR256C] and MCM2 [YBL023C]) or (DHR2 [YKL078W] and FAL1 [YDR021W]) or (RVB1 [YDR190C] and RVB2 [YPL235W] and SWR1 [YDR334W]) or (INO80 [YGL150C] and RVB1 [YDR190C]) or (COX7 [YMR256C] and MCM3 [YEL032W] and MCM2 [YBL023C]) or (SSL2 [YIL143C] and QCR10 [YHR001W-A] and RAD3 [YER171W]) or (DBP5 [YOR046C] and RAD3 [YER171W]) or (BRR2 [YER172C] and PRP28 [YDR243C]) or (COX6 [YHR051W] and COX9 [YDL067C] and COX12 [YLR038C]) or (COX1 [Q0045] and ATP2 [YJR121W]) or (LHS1 [YKL073W] and KAR2 [YJL034W]) or (COX7 [YMR256C] and MCM5 [YLR274W]) or (COX6 [YHR051W] and AFG2 [YLR397C] and COX12 [YLR038C]) or (MCM4 [YPR019W] and COX7 [YMR256C]) or YND1 [YER005W] or YCF1 [YDR135C] or DED1 [YOR204W] or DBP3 [YGL078C] or PCA1 [YBR295W] or ENA1 [YDR040C] or CHL1 [YPL008W] or FUN30 [YAL019W] or DBP8 [YHR169W] or YRF1-3 [YGR296W] or DBP1 [YPL119C] or HAS1 [YMR290C] or YLR419W or STE6 [YKL209C] or YRF1-2 [YER190W] or YIL177C or YLL066C or PRP22 [YER013W] or ROK1 [YGL171W] or STH1 [YIL126W] or SPB4 [YFL002C] or VMA1 [YDL185W] or SPF1 [YEL031W] or SKI2 [YLR398C] or YRF1-5 [YLR467W] or PMA1 [YGL008C] or PRP43 [YGL120C] or SSB1 [YDL229W] or DRS1 [YLL008W] or CDC48 [YDL126C] or RAD26 [YJR035W] or YJL225C or YRF1-4 [YLR466W] or YPR204W or CCC2 [YDR270W] or DNA2 [YHR164C] or ECM32 [YER176W] or RAD54 [YGL163C] or YRF1-7 [YPL283C] or PMR1 [YGL167C] or HCA4 [YJL033W] or YBT1 [YLL048C] or RRM3 [YHR031C] or YPK9 [YOR291W] or YLL067C or PIF1 [YML061C] or TIF1 [YKR059W] or YRF1-1 [YDR545W] or SLH1 [YGR271W] or TIF2 [YJL138C] or DBP10 [YDL031W] or SSB2 [YNL209W] or YEL077C or SUV3 [YPL029W] or YRF1-8 [YOR396W] or YML133C or SGS1 [YMR190C] or SUB2 [YDL084W] or DBP6 [YNR038W] or RRP3 [YHR065C] or DBP2 [YNL112W] or HCS1 [YKL017C] or YRF1-6 [YNL339C] or MSS116 [YDR194C] or ECM16 [YMR128W]. MetaNetX MNXR95412.
- 2-oxoglutarate [cytoplasm] ⇌ 2-oxoglutarate [peroxisome]. AKG transporter, peroxisome, encoded by (COX9 [YDL067C] and COX3 [Q0275] and COX12 [YLR038C] and COX13 [YGL191W] and COX2 [Q0250] and COX1 [Q0045] and COX4 [YGL187C]) or (QCR10 [YHR001W-A] and COX3 [Q0275] and COX2 [Q0250]) or (COX3 [Q0275] and COX12 [YLR038C] and COX2 [Q0250] and COX6 [YHR051W] and COX1 [Q0045]) or (COX9 [YDL067C] and COX3 [Q0275] and COX12 [YLR038C] and COX2 [Q0250] and COX8 [YLR395C]) or (COX9 [YDL067C] and COX3 [Q0275] and COX12 [YLR038C] and COX2 [Q0250] and COX7 [YMR256C]) or (COX5A [YNL052W] and COX9 [YDL067C] and COX3 [Q0275] and COX12 [YLR038C] and COX2 [Q0250]) or (DHH1 [YDL160C] and COX3 [Q0275]) or (SSL2 [YIL143C] and RAD3 [YER171W] and COX3 [Q0275] and COX7 [YMR256C]) or (MCM6 [YGL201C] and COX7 [YMR256C] and MCM2 [YBL023C]) or (MCM7 [YBR202W] and COX7 [YMR256C] and MCM2 [YBL023C]) or (DHR2 [YKL078W] and FAL1 [YDR021W]) or (RVB1 [YDR190C] and RVB2 [YPL235W] and SWR1 [YDR334W]) or (INO80 [YGL150C] and RVB1 [YDR190C]) or (COX7 [YMR256C] and MCM3 [YEL032W] and MCM2 [YBL023C]) or (SSL2 [YIL143C] and QCR10 [YHR001W-A] and RAD3 [YER171W]) or (DBP5 [YOR046C] and RAD3 [YER171W]) or (BRR2 [YER172C] and PRP28 [YDR243C]) or (COX6 [YHR051W] and COX9 [YDL067C] and COX12 [YLR038C]) or (COX1 [Q0045] and ATP2 [YJR121W]) or (LHS1 [YKL073W] and KAR2 [YJL034W]) or (COX7 [YMR256C] and MCM5 [YLR274W]) or (COX6 [YHR051W] and AFG2 [YLR397C] and COX12 [YLR038C]) or (MCM4 [YPR019W] and COX7 [YMR256C]) or YND1 [YER005W] or YCF1 [YDR135C] or DED1 [YOR204W] or DBP3 [YGL078C] or PCA1 [YBR295W] or ENA1 [YDR040C] or CHL1 [YPL008W] or FUN30 [YAL019W] or DBP8 [YHR169W] or YRF1-3 [YGR296W] or DBP1 [YPL119C] or HAS1 [YMR290C] or YLR419W or STE6 [YKL209C] or YRF1-2 [YER190W] or YIL177C or YLL066C or PRP22 [YER013W] or ROK1 [YGL171W] or STH1 [YIL126W] or SPB4 [YFL002C] or VMA1 [YDL185W] or SPF1 [YEL031W] or SKI2 [YLR398C] or YRF1-5 [YLR467W] or PMA1 [YGL008C] or PRP43 [YGL120C] or SSB1 [YDL229W] or DRS1 [YLL008W] or CDC48 [YDL126C] or RAD26 [YJR035W] or YJL225C or YRF1-4 [YLR466W] or YPR204W or CCC2 [YDR270W] or DNA2 [YHR164C] or ECM32 [YER176W] or RAD54 [YGL163C] or YRF1-7 [YPL283C] or PMR1 [YGL167C] or HCA4 [YJL033W] or YBT1 [YLL048C] or RRM3 [YHR031C] or YPK9 [YOR291W] or YLL067C or PIF1 [YML061C] or TIF1 [YKR059W] or YRF1-1 [YDR545W] or SLH1 [YGR271W] or TIF2 [YJL138C] or DBP10 [YDL031W] or SSB2 [YNL209W] or YEL077C or SUV3 [YPL029W] or YRF1-8 [YOR396W] or YML133C or SGS1 [YMR190C] or SUB2 [YDL084W] or DBP6 [YNR038W] or RRP3 [YHR065C] or DBP2 [YNL112W] or HCS1 [YKL017C] or YRF1-6 [YNL339C] or MSS116 [YDR194C] or ECM16 [YMR128W]. MetaNetX MNXR95663.
- L-aspartate [cytoplasm] + L-glutamate [peroxisome] ⇌ L-aspartate [peroxisome] + L-glutamate [cytoplasm]. aspartate-glutamate transporter, encoded by (COX9 [YDL067C] and COX3 [Q0275] and COX12 [YLR038C] and COX13 [YGL191W] and COX2 [Q0250] and COX1 [Q0045] and COX4 [YGL187C]) or (QCR10 [YHR001W-A] and COX3 [Q0275] and COX2 [Q0250]) or (COX3 [Q0275] and COX12 [YLR038C] and COX2 [Q0250] and COX6 [YHR051W] and COX1 [Q0045]) or (COX9 [YDL067C] and COX3 [Q0275] and COX12 [YLR038C] and COX2 [Q0250] and COX8 [YLR395C]) or (COX9 [YDL067C] and COX3 [Q0275] and COX12 [YLR038C] and COX2 [Q0250] and COX7 [YMR256C]) or (COX5A [YNL052W] and COX9 [YDL067C] and COX3 [Q0275] and COX12 [YLR038C] and COX2 [Q0250]) or (DHH1 [YDL160C] and COX3 [Q0275]) or (SSL2 [YIL143C] and RAD3 [YER171W] and COX3 [Q0275] and COX7 [YMR256C]) or (MCM6 [YGL201C] and COX7 [YMR256C] and MCM2 [YBL023C]) or (MCM7 [YBR202W] and COX7 [YMR256C] and MCM2 [YBL023C]) or (DHR2 [YKL078W] and FAL1 [YDR021W]) or (RVB1 [YDR190C] and RVB2 [YPL235W] and SWR1 [YDR334W]) or (INO80 [YGL150C] and RVB1 [YDR190C]) or (COX7 [YMR256C] and MCM3 [YEL032W] and MCM2 [YBL023C]) or (SSL2 [YIL143C] and QCR10 [YHR001W-A] and RAD3 [YER171W]) or (DBP5 [YOR046C] and RAD3 [YER171W]) or (BRR2 [YER172C] and PRP28 [YDR243C]) or (COX6 [YHR051W] and COX9 [YDL067C] and COX12 [YLR038C]) or (COX1 [Q0045] and ATP2 [YJR121W]) or (LHS1 [YKL073W] and KAR2 [YJL034W]) or (COX7 [YMR256C] and MCM5 [YLR274W]) or (COX6 [YHR051W] and AFG2 [YLR397C] and COX12 [YLR038C]) or (MCM4 [YPR019W] and COX7 [YMR256C]) or YND1 [YER005W] or YCF1 [YDR135C] or DED1 [YOR204W] or DBP3 [YGL078C] or PCA1 [YBR295W] or ENA1 [YDR040C] or CHL1 [YPL008W] or FUN30 [YAL019W] or DBP8 [YHR169W] or YRF1-3 [YGR296W] or DBP1 [YPL119C] or HAS1 [YMR290C] or YLR419W or STE6 [YKL209C] or YRF1-2 [YER190W] or YIL177C or YLL066C or PRP22 [YER013W] or ROK1 [YGL171W] or STH1 [YIL126W] or SPB4 [YFL002C] or VMA1 [YDL185W] or SPF1 [YEL031W] or SKI2 [YLR398C] or YRF1-5 [YLR467W] or PMA1 [YGL008C] or PRP43 [YGL120C] or SSB1 [YDL229W] or DRS1 [YLL008W] or CDC48 [YDL126C] or RAD26 [YJR035W] or YJL225C or YRF1-4 [YLR466W] or YPR204W or CCC2 [YDR270W] or DNA2 [YHR164C] or ECM32 [YER176W] or RAD54 [YGL163C] or YRF1-7 [YPL283C] or PMR1 [YGL167C] or HCA4 [YJL033W] or YBT1 [YLL048C] or RRM3 [YHR031C] or YPK9 [YOR291W] or YLL067C or PIF1 [YML061C] or TIF1 [YKR059W] or YRF1-1 [YDR545W] or SLH1 [YGR271W] or TIF2 [YJL138C] or DBP10 [YDL031W] or SSB2 [YNL209W] or YEL077C or SUV3 [YPL029W] or YRF1-8 [YOR396W] or YML133C or SGS1 [YMR190C] or SUB2 [YDL084W] or DBP6 [YNR038W] or RRP3 [YHR065C] or DBP2 [YNL112W] or HCS1 [YKL017C] or YRF1-6 [YNL339C] or MSS116 [YDR194C] or ECM16 [YMR128W]. MetaNetX MNXR96083.
- (R)-carnitine [cytoplasm] → (R)-carnitine [peroxisome]. carnitine transport, encoded by (COX9 [YDL067C] and COX3 [Q0275] and COX12 [YLR038C] and COX13 [YGL191W] and COX2 [Q0250] and COX1 [Q0045] and COX4 [YGL187C]) or (QCR10 [YHR001W-A] and COX3 [Q0275] and COX2 [Q0250]) or (COX3 [Q0275] and COX12 [YLR038C] and COX2 [Q0250] and COX6 [YHR051W] and COX1 [Q0045]) or (COX9 [YDL067C] and COX3 [Q0275] and COX12 [YLR038C] and COX2 [Q0250] and COX8 [YLR395C]) or (COX9 [YDL067C] and COX3 [Q0275] and COX12 [YLR038C] and COX2 [Q0250] and COX7 [YMR256C]) or (COX5A [YNL052W] and COX9 [YDL067C] and COX3 [Q0275] and COX12 [YLR038C] and COX2 [Q0250]) or (DHH1 [YDL160C] and COX3 [Q0275]) or (SSL2 [YIL143C] and RAD3 [YER171W] and COX3 [Q0275] and COX7 [YMR256C]) or (MCM6 [YGL201C] and COX7 [YMR256C] and MCM2 [YBL023C]) or (MCM7 [YBR202W] and COX7 [YMR256C] and MCM2 [YBL023C]) or (DHR2 [YKL078W] and FAL1 [YDR021W]) or (RVB1 [YDR190C] and RVB2 [YPL235W] and SWR1 [YDR334W]) or (INO80 [YGL150C] and RVB1 [YDR190C]) or (COX7 [YMR256C] and MCM3 [YEL032W] and MCM2 [YBL023C]) or (SSL2 [YIL143C] and QCR10 [YHR001W-A] and RAD3 [YER171W]) or (DBP5 [YOR046C] and RAD3 [YER171W]) or (BRR2 [YER172C] and PRP28 [YDR243C]) or (COX6 [YHR051W] and COX9 [YDL067C] and COX12 [YLR038C]) or (COX1 [Q0045] and ATP2 [YJR121W]) or (LHS1 [YKL073W] and KAR2 [YJL034W]) or (COX7 [YMR256C] and MCM5 [YLR274W]) or (COX6 [YHR051W] and AFG2 [YLR397C] and COX12 [YLR038C]) or (MCM4 [YPR019W] and COX7 [YMR256C]) or YND1 [YER005W] or YCF1 [YDR135C] or DED1 [YOR204W] or DBP3 [YGL078C] or PCA1 [YBR295W] or ENA1 [YDR040C] or CHL1 [YPL008W] or FUN30 [YAL019W] or DBP8 [YHR169W] or YRF1-3 [YGR296W] or DBP1 [YPL119C] or HAS1 [YMR290C] or YLR419W or STE6 [YKL209C] or YRF1-2 [YER190W] or YIL177C or YLL066C or PRP22 [YER013W] or ROK1 [YGL171W] or STH1 [YIL126W] or SPB4 [YFL002C] or VMA1 [YDL185W] or SPF1 [YEL031W] or SKI2 [YLR398C] or YRF1-5 [YLR467W] or PMA1 [YGL008C] or PRP43 [YGL120C] or SSB1 [YDL229W] or DRS1 [YLL008W] or CDC48 [YDL126C] or RAD26 [YJR035W] or YJL225C or YRF1-4 [YLR466W] or YPR204W or CCC2 [YDR270W] or DNA2 [YHR164C] or ECM32 [YER176W] or RAD54 [YGL163C] or YRF1-7 [YPL283C] or PMR1 [YGL167C] or HCA4 [YJL033W] or YBT1 [YLL048C] or RRM3 [YHR031C] or YPK9 [YOR291W] or YLL067C or PIF1 [YML061C] or TIF1 [YKR059W] or YRF1-1 [YDR545W] or SLH1 [YGR271W] or TIF2 [YJL138C] or DBP10 [YDL031W] or SSB2 [YNL209W] or YEL077C or SUV3 [YPL029W] or YRF1-8 [YOR396W] or YML133C or SGS1 [YMR190C] or SUB2 [YDL084W] or DBP6 [YNR038W] or RRP3 [YHR065C] or DBP2 [YNL112W] or HCS1 [YKL017C] or YRF1-6 [YNL339C] or MSS116 [YDR194C] or ECM16 [YMR128W]. MetaNetX MNXR96906.
- (R)-carnitine [cytoplasm] + O-acetylcarnitine [peroxisome] → (R)-carnitine [peroxisome] + O-acetylcarnitine [cytoplasm]. carnitine-acetylcarnitine carrier, encoded by (COX9 [YDL067C] and COX3 [Q0275] and COX12 [YLR038C] and COX13 [YGL191W] and COX2 [Q0250] and COX1 [Q0045] and COX4 [YGL187C]) or (QCR10 [YHR001W-A] and COX3 [Q0275] and COX2 [Q0250]) or (COX3 [Q0275] and COX12 [YLR038C] and COX2 [Q0250] and COX6 [YHR051W] and COX1 [Q0045]) or (COX9 [YDL067C] and COX3 [Q0275] and COX12 [YLR038C] and COX2 [Q0250] and COX8 [YLR395C]) or (COX9 [YDL067C] and COX3 [Q0275] and COX12 [YLR038C] and COX2 [Q0250] and COX7 [YMR256C]) or (COX5A [YNL052W] and COX9 [YDL067C] and COX3 [Q0275] and COX12 [YLR038C] and COX2 [Q0250]) or (DHH1 [YDL160C] and COX3 [Q0275]) or (SSL2 [YIL143C] and RAD3 [YER171W] and COX3 [Q0275] and COX7 [YMR256C]) or (MCM6 [YGL201C] and COX7 [YMR256C] and MCM2 [YBL023C]) or (MCM7 [YBR202W] and COX7 [YMR256C] and MCM2 [YBL023C]) or (DHR2 [YKL078W] and FAL1 [YDR021W]) or (RVB1 [YDR190C] and RVB2 [YPL235W] and SWR1 [YDR334W]) or (INO80 [YGL150C] and RVB1 [YDR190C]) or (COX7 [YMR256C] and MCM3 [YEL032W] and MCM2 [YBL023C]) or (SSL2 [YIL143C] and QCR10 [YHR001W-A] and RAD3 [YER171W]) or (DBP5 [YOR046C] and RAD3 [YER171W]) or (BRR2 [YER172C] and PRP28 [YDR243C]) or (COX6 [YHR051W] and COX9 [YDL067C] and COX12 [YLR038C]) or (COX1 [Q0045] and ATP2 [YJR121W]) or (LHS1 [YKL073W] and KAR2 [YJL034W]) or (COX7 [YMR256C] and MCM5 [YLR274W]) or (COX6 [YHR051W] and AFG2 [YLR397C] and COX12 [YLR038C]) or (MCM4 [YPR019W] and COX7 [YMR256C]) or YND1 [YER005W] or YCF1 [YDR135C] or DED1 [YOR204W] or DBP3 [YGL078C] or PCA1 [YBR295W] or ENA1 [YDR040C] or CHL1 [YPL008W] or FUN30 [YAL019W] or DBP8 [YHR169W] or YRF1-3 [YGR296W] or DBP1 [YPL119C] or HAS1 [YMR290C] or YLR419W or STE6 [YKL209C] or YRF1-2 [YER190W] or YIL177C or YLL066C or PRP22 [YER013W] or ROK1 [YGL171W] or STH1 [YIL126W] or SPB4 [YFL002C] or VMA1 [YDL185W] or SPF1 [YEL031W] or SKI2 [YLR398C] or YRF1-5 [YLR467W] or PMA1 [YGL008C] or PRP43 [YGL120C] or SSB1 [YDL229W] or DRS1 [YLL008W] or CDC48 [YDL126C] or RAD26 [YJR035W] or YJL225C or YRF1-4 [YLR466W] or YPR204W or CCC2 [YDR270W] or DNA2 [YHR164C] or ECM32 [YER176W] or RAD54 [YGL163C] or YRF1-7 [YPL283C] or PMR1 [YGL167C] or HCA4 [YJL033W] or YBT1 [YLL048C] or RRM3 [YHR031C] or YPK9 [YOR291W] or YLL067C or PIF1 [YML061C] or TIF1 [YKR059W] or YRF1-1 [YDR545W] or SLH1 [YGR271W] or TIF2 [YJL138C] or DBP10 [YDL031W] or SSB2 [YNL209W] or YEL077C or SUV3 [YPL029W] or YRF1-8 [YOR396W] or YML133C or SGS1 [YMR190C] or SUB2 [YDL084W] or DBP6 [YNR038W] or RRP3 [YHR065C] or DBP2 [YNL112W] or HCS1 [YKL017C] or YRF1-6 [YNL339C] or MSS116 [YDR194C] or ECM16 [YMR128W]. MetaNetX MNXR96898.
- carbon dioxide [cytoplasm] ⇌ carbon dioxide [peroxisome]. CO2 transport, encoded by (COX9 [YDL067C] and COX3 [Q0275] and COX12 [YLR038C] and COX13 [YGL191W] and COX2 [Q0250] and COX1 [Q0045] and COX4 [YGL187C]) or (QCR10 [YHR001W-A] and COX3 [Q0275] and COX2 [Q0250]) or (COX3 [Q0275] and COX12 [YLR038C] and COX2 [Q0250] and COX6 [YHR051W] and COX1 [Q0045]) or (COX9 [YDL067C] and COX3 [Q0275] and COX12 [YLR038C] and COX2 [Q0250] and COX8 [YLR395C]) or (COX9 [YDL067C] and COX3 [Q0275] and COX12 [YLR038C] and COX2 [Q0250] and COX7 [YMR256C]) or (COX5A [YNL052W] and COX9 [YDL067C] and COX3 [Q0275] and COX12 [YLR038C] and COX2 [Q0250]) or (DHH1 [YDL160C] and COX3 [Q0275]) or (SSL2 [YIL143C] and RAD3 [YER171W] and COX3 [Q0275] and COX7 [YMR256C]) or (MCM6 [YGL201C] and COX7 [YMR256C] and MCM2 [YBL023C]) or (MCM7 [YBR202W] and COX7 [YMR256C] and MCM2 [YBL023C]) or (DHR2 [YKL078W] and FAL1 [YDR021W]) or (RVB1 [YDR190C] and RVB2 [YPL235W] and SWR1 [YDR334W]) or (INO80 [YGL150C] and RVB1 [YDR190C]) or (COX7 [YMR256C] and MCM3 [YEL032W] and MCM2 [YBL023C]) or (SSL2 [YIL143C] and QCR10 [YHR001W-A] and RAD3 [YER171W]) or (DBP5 [YOR046C] and RAD3 [YER171W]) or (BRR2 [YER172C] and PRP28 [YDR243C]) or (COX6 [YHR051W] and COX9 [YDL067C] and COX12 [YLR038C]) or (COX1 [Q0045] and ATP2 [YJR121W]) or (LHS1 [YKL073W] and KAR2 [YJL034W]) or (COX7 [YMR256C] and MCM5 [YLR274W]) or (COX6 [YHR051W] and AFG2 [YLR397C] and COX12 [YLR038C]) or (MCM4 [YPR019W] and COX7 [YMR256C]) or YND1 [YER005W] or YCF1 [YDR135C] or DED1 [YOR204W] or DBP3 [YGL078C] or PCA1 [YBR295W] or ENA1 [YDR040C] or CHL1 [YPL008W] or FUN30 [YAL019W] or DBP8 [YHR169W] or YRF1-3 [YGR296W] or DBP1 [YPL119C] or HAS1 [YMR290C] or YLR419W or STE6 [YKL209C] or YRF1-2 [YER190W] or YIL177C or YLL066C or PRP22 [YER013W] or ROK1 [YGL171W] or STH1 [YIL126W] or SPB4 [YFL002C] or VMA1 [YDL185W] or SPF1 [YEL031W] or SKI2 [YLR398C] or YRF1-5 [YLR467W] or PMA1 [YGL008C] or PRP43 [YGL120C] or SSB1 [YDL229W] or DRS1 [YLL008W] or CDC48 [YDL126C] or RAD26 [YJR035W] or YJL225C or YRF1-4 [YLR466W] or YPR204W or CCC2 [YDR270W] or DNA2 [YHR164C] or ECM32 [YER176W] or RAD54 [YGL163C] or YRF1-7 [YPL283C] or PMR1 [YGL167C] or HCA4 [YJL033W] or YBT1 [YLL048C] or RRM3 [YHR031C] or YPK9 [YOR291W] or YLL067C or PIF1 [YML061C] or TIF1 [YKR059W] or YRF1-1 [YDR545W] or SLH1 [YGR271W] or TIF2 [YJL138C] or DBP10 [YDL031W] or SSB2 [YNL209W] or YEL077C or SUV3 [YPL029W] or YRF1-8 [YOR396W] or YML133C or SGS1 [YMR190C] or SUB2 [YDL084W] or DBP6 [YNR038W] or RRP3 [YHR065C] or DBP2 [YNL112W] or HCS1 [YKL017C] or YRF1-6 [YNL339C] or MSS116 [YDR194C] or ECM16 [YMR128W]. MetaNetX MNXR96810.
- coenzyme A [peroxisome] ⇌ coenzyme A [cytoplasm]. coenzyme A transport, encoded by (COX9 [YDL067C] and COX3 [Q0275] and COX12 [YLR038C] and COX13 [YGL191W] and COX2 [Q0250] and COX1 [Q0045] and COX4 [YGL187C]) or (QCR10 [YHR001W-A] and COX3 [Q0275] and COX2 [Q0250]) or (COX3 [Q0275] and COX12 [YLR038C] and COX2 [Q0250] and COX6 [YHR051W] and COX1 [Q0045]) or (COX9 [YDL067C] and COX3 [Q0275] and COX12 [YLR038C] and COX2 [Q0250] and COX8 [YLR395C]) or (COX9 [YDL067C] and COX3 [Q0275] and COX12 [YLR038C] and COX2 [Q0250] and COX7 [YMR256C]) or (COX5A [YNL052W] and COX9 [YDL067C] and COX3 [Q0275] and COX12 [YLR038C] and COX2 [Q0250]) or (DHH1 [YDL160C] and COX3 [Q0275]) or (SSL2 [YIL143C] and RAD3 [YER171W] and COX3 [Q0275] and COX7 [YMR256C]) or (MCM6 [YGL201C] and COX7 [YMR256C] and MCM2 [YBL023C]) or (MCM7 [YBR202W] and COX7 [YMR256C] and MCM2 [YBL023C]) or (DHR2 [YKL078W] and FAL1 [YDR021W]) or (RVB1 [YDR190C] and RVB2 [YPL235W] and SWR1 [YDR334W]) or (INO80 [YGL150C] and RVB1 [YDR190C]) or (COX7 [YMR256C] and MCM3 [YEL032W] and MCM2 [YBL023C]) or (SSL2 [YIL143C] and QCR10 [YHR001W-A] and RAD3 [YER171W]) or (DBP5 [YOR046C] and RAD3 [YER171W]) or (BRR2 [YER172C] and PRP28 [YDR243C]) or (COX6 [YHR051W] and COX9 [YDL067C] and COX12 [YLR038C]) or (COX1 [Q0045] and ATP2 [YJR121W]) or (LHS1 [YKL073W] and KAR2 [YJL034W]) or (COX7 [YMR256C] and MCM5 [YLR274W]) or (COX6 [YHR051W] and AFG2 [YLR397C] and COX12 [YLR038C]) or (MCM4 [YPR019W] and COX7 [YMR256C]) or YND1 [YER005W] or YCF1 [YDR135C] or DED1 [YOR204W] or DBP3 [YGL078C] or PCA1 [YBR295W] or ENA1 [YDR040C] or CHL1 [YPL008W] or FUN30 [YAL019W] or DBP8 [YHR169W] or YRF1-3 [YGR296W] or DBP1 [YPL119C] or HAS1 [YMR290C] or YLR419W or STE6 [YKL209C] or YRF1-2 [YER190W] or YIL177C or YLL066C or PRP22 [YER013W] or ROK1 [YGL171W] or STH1 [YIL126W] or SPB4 [YFL002C] or VMA1 [YDL185W] or SPF1 [YEL031W] or SKI2 [YLR398C] or YRF1-5 [YLR467W] or PMA1 [YGL008C] or PRP43 [YGL120C] or SSB1 [YDL229W] or DRS1 [YLL008W] or CDC48 [YDL126C] or RAD26 [YJR035W] or YJL225C or YRF1-4 [YLR466W] or YPR204W or CCC2 [YDR270W] or DNA2 [YHR164C] or ECM32 [YER176W] or RAD54 [YGL163C] or YRF1-7 [YPL283C] or PMR1 [YGL167C] or HCA4 [YJL033W] or YBT1 [YLL048C] or RRM3 [YHR031C] or YPK9 [YOR291W] or YLL067C or PIF1 [YML061C] or TIF1 [YKR059W] or YRF1-1 [YDR545W] or SLH1 [YGR271W] or TIF2 [YJL138C] or DBP10 [YDL031W] or SSB2 [YNL209W] or YEL077C or SUV3 [YPL029W] or YRF1-8 [YOR396W] or YML133C or SGS1 [YMR190C] or SUB2 [YDL084W] or DBP6 [YNR038W] or RRP3 [YHR065C] or DBP2 [YNL112W] or HCS1 [YKL017C] or YRF1-6 [YNL339C] or MSS116 [YDR194C] or ECM16 [YMR128W]. MetaNetX MNXR96815.
- diphosphate [cytoplasm] ⇌ diphosphate [peroxisome]. diphosphate transport, encoded by (COX9 [YDL067C] and COX3 [Q0275] and COX12 [YLR038C] and COX13 [YGL191W] and COX2 [Q0250] and COX1 [Q0045] and COX4 [YGL187C]) or (QCR10 [YHR001W-A] and COX3 [Q0275] and COX2 [Q0250]) or (COX3 [Q0275] and COX12 [YLR038C] and COX2 [Q0250] and COX6 [YHR051W] and COX1 [Q0045]) or (COX9 [YDL067C] and COX3 [Q0275] and COX12 [YLR038C] and COX2 [Q0250] and COX8 [YLR395C]) or (COX9 [YDL067C] and COX3 [Q0275] and COX12 [YLR038C] and COX2 [Q0250] and COX7 [YMR256C]) or (COX5A [YNL052W] and COX9 [YDL067C] and COX3 [Q0275] and COX12 [YLR038C] and COX2 [Q0250]) or (DHH1 [YDL160C] and COX3 [Q0275]) or (SSL2 [YIL143C] and RAD3 [YER171W] and COX3 [Q0275] and COX7 [YMR256C]) or (MCM6 [YGL201C] and COX7 [YMR256C] and MCM2 [YBL023C]) or (MCM7 [YBR202W] and COX7 [YMR256C] and MCM2 [YBL023C]) or (DHR2 [YKL078W] and FAL1 [YDR021W]) or (RVB1 [YDR190C] and RVB2 [YPL235W] and SWR1 [YDR334W]) or (INO80 [YGL150C] and RVB1 [YDR190C]) or (COX7 [YMR256C] and MCM3 [YEL032W] and MCM2 [YBL023C]) or (SSL2 [YIL143C] and QCR10 [YHR001W-A] and RAD3 [YER171W]) or (DBP5 [YOR046C] and RAD3 [YER171W]) or (BRR2 [YER172C] and PRP28 [YDR243C]) or (COX6 [YHR051W] and COX9 [YDL067C] and COX12 [YLR038C]) or (COX1 [Q0045] and ATP2 [YJR121W]) or (LHS1 [YKL073W] and KAR2 [YJL034W]) or (COX7 [YMR256C] and MCM5 [YLR274W]) or (COX6 [YHR051W] and AFG2 [YLR397C] and COX12 [YLR038C]) or (MCM4 [YPR019W] and COX7 [YMR256C]) or YND1 [YER005W] or YCF1 [YDR135C] or DED1 [YOR204W] or DBP3 [YGL078C] or PCA1 [YBR295W] or ENA1 [YDR040C] or CHL1 [YPL008W] or FUN30 [YAL019W] or DBP8 [YHR169W] or YRF1-3 [YGR296W] or DBP1 [YPL119C] or HAS1 [YMR290C] or YLR419W or STE6 [YKL209C] or YRF1-2 [YER190W] or YIL177C or YLL066C or PRP22 [YER013W] or ROK1 [YGL171W] or STH1 [YIL126W] or SPB4 [YFL002C] or VMA1 [YDL185W] or SPF1 [YEL031W] or SKI2 [YLR398C] or YRF1-5 [YLR467W] or PMA1 [YGL008C] or PRP43 [YGL120C] or SSB1 [YDL229W] or DRS1 [YLL008W] or CDC48 [YDL126C] or RAD26 [YJR035W] or YJL225C or YRF1-4 [YLR466W] or YPR204W or CCC2 [YDR270W] or DNA2 [YHR164C] or ECM32 [YER176W] or RAD54 [YGL163C] or YRF1-7 [YPL283C] or PMR1 [YGL167C] or HCA4 [YJL033W] or YBT1 [YLL048C] or RRM3 [YHR031C] or YPK9 [YOR291W] or YLL067C or PIF1 [YML061C] or TIF1 [YKR059W] or YRF1-1 [YDR545W] or SLH1 [YGR271W] or TIF2 [YJL138C] or DBP10 [YDL031W] or SSB2 [YNL209W] or YEL077C or SUV3 [YPL029W] or YRF1-8 [YOR396W] or YML133C or SGS1 [YMR190C] or SUB2 [YDL084W] or DBP6 [YNR038W] or RRP3 [YHR065C] or DBP2 [YNL112W] or HCS1 [YKL017C] or YRF1-6 [YNL339C] or MSS116 [YDR194C] or ECM16 [YMR128W]. MetaNetX MNXR103112.